2702.94 (emmamglass/bacterialvaginosis_interactions): Streptomycin biosynthesis
Organism: Gardnerella vaginalis
6 reactions and 10 genes.
The model file names no subsystems; reactions are grouped by the subsystem or pathway that their identifiers have in BiGG, VMH, KEGG or MetaCyc, so a group may be only a fragment of its pathway.
Identifiers like sij:SCIP_0769 are KEGG genes, often of other species, which seem to stand in for this genome's matching genes.

1. Hexokinase, EC 2.7.1.1, 2.7.1.2
   ATP + D-Glucose <-> ADP + H+ + D-glucose-6-phosphate  (cytosol)
   Genes: sij:SCIP_0769 or nmk:CHR53_03970 or ckl:CKL_1597 or sik:K710_0560 or sale:EPH95_00425

2. Dttp:Alpha-D-Glucose-1-Phosphate Thymidylyltransferase, EC 2.7.7.24
   TTP + Glucose-1-phosphate <-> dTDPglucose + PPi  (cytosol)
   Genes: gvg:HMPREF0421_20399

3. Dtdp-Glucose 4,6-Dehydratase, EC 4.2.1.46
   dTDPglucose -> H2O + dTDP-4-oxo-6-deoxy-D-glucose  (cytosol)
   Genes: bgx:ESN35_01425

4. dTDP-4-dehydro-6-deoxy-D-glucose 3,5-epimerase, EC 5.1.3.13
   dTDP-4-oxo-6-deoxy-D-glucose <-> dTDP-4-oxo-L-rhamnose  (cytosol)
   Genes: mhos:CXR34_13810

5. 1D-myo-inositol-3-phosphate lyase (isomerizing), EC 5.5.1.4
   6-O-phosphonato-alpha-D-glucopyranose -> Inositol 3-phosphate  (cytosol)
   Genes: bgx:ESN35_09850

6. Myo-Inositol-1(Or 4)-Monophosphatase, EC 3.1.3.25
   Inositol 3-phosphate + H2O -> Phosphate + L-Inositol  (cytosol)
   Genes: bact:AB656_03530

Genes: sij:SCIP_0769, nmk:CHR53_03970, ckl:CKL_1597, sik:K710_0560, sale:EPH95_00425, bact:AB656_03530, gvg:HMPREF0421_20399, bgx:ESN35_09850, mhos:CXR34_13810, bgx:ESN35_01425